Purine metabolism in Faecalibacterium prausnitzii SL3/3
Subsystem of Path2Models BMID000000142355, a genome-scale metabolic model of Faecalibacterium prausnitzii SL3/3. It holds 72 reactions and 44 genes.
The model assigns no subsystems; reactions are grouped by the KEGG pathway of their KEGG reaction, so a group may be only a fragment of its pathway. Arrows are two-way because the pipeline did not curate directions.

reaction | equation | compartment | EC | gene rule | PMID
ATP:pyruvate 2-O-phosphotransferase | pyruvate + ATP <-> H(+) + ADP + phosphoenolpyruvate | intracellular | 2.7.1.40 | FPR_21740 | -
GTP:pyruvate 2-O-phosphotransferase | H(+) + pyruvate + GTP <-> H(+) + GDP(2-) + phosphoenolpyruvate | intracellular | 2.7.1.40 | FPR_21740 | -
2'-Deoxyguanosine 5'-diphosphate:oxidized-thioredoxin 2'-oxidoreductase | thioredoxin + GDP(2-) <-> thioredoxin disulfide + H2O + dGDP | intracellular | 1.17.4.1 | FPR_04270 or FPR_04280 | -
ATP:dGMP phosphotransferase | dGDP + ADP <-> ATP + dGMP(2-) | intracellular | 2.7.4.12, 2.7.4.8 | FPR_30160 | -
2'-Deoxyguanosine 5'-monophosphate phosphohydrolase | H2O + dGMP(2-) <-> 2'-deoxyguanosine + phosphate | intracellular | 3.1.3.2, 3.1.3.31, 3.1.3.5, 3.1.3.6, 3.6.1.11 | FPR_16530 | -
Deoxyguanosine:orthophosphate ribosyltransferase | guanine + 2-deoxy-alpha-D-ribose 1-phosphate(2-) <-> 2'-deoxyguanosine + phosphate | intracellular | 2.4.2.1, 2.4.2.4 | FPR_06940 or FPR_20750 | -
dGTP triphosphohydrolase | H2O + dGTP(3-) <-> H(+) + triphosphate(4-) + 2'-deoxyguanosine | intracellular | 3.1.5.1 | FPR_29660 | -
ATP:deoxyguanosine 5'-phosphotransferase | H(+) + dGMP(2-) + ADP <-> ATP + 2'-deoxyguanosine | intracellular | 2.7.1.113, 2.7.1.74 | FPR_16530 | -
2'-Deoxyguanosine 5'-triphosphate diphosphohydrolase | H2O + dGTP(3-) <-> H(+) + diphosphate(3-) + dGMP(2-) | intracellular | 3.5.4.25, 3.6.1.-, 3.6.1.19, 3.6.1.23, 3.6.1.55, 3.6.1.56 | FPR_03810 | -
5-phosphoribosylamine:diphosphate phospho-alpha-D-ribosyltransferase (glutamate-amidating) | H2O + L-glutamine zwitterion + 5-phosphoribosyl diphosphate <-> diphosphate(3-) + 5-phosphonato-D-ribosylaminium(1-) + L-glutamate | intracellular | 2.4.2.14 | FPR_25950 | -
Xanthosine-5'-phosphate:L-glutamine amido-ligase (AMP-forming) | H2O + 5'-xanthylate(2-) + ATP + L-glutamine zwitterion <-> 2 H(+) + diphosphate(3-) + GMP(3-) + AMP + L-glutamate | intracellular | 6.3.4.1, 6.3.5.2 | FPR_31040 | -
5'-Phosphoribosylformylglycinamide:L-glutamine amido-ligase (ADP-forming) | H2O + ATP + L-glutamine zwitterion + N(2)-formyl-N(1)-(5-phospho-D-ribosyl)glycinamide(2-) <-> H(+) + 2-(Formamido)-N1-(5-prime-phosphoribosyl)acetamidine + ADP + L-glutamate + phosphate | intracellular | 6.3.5.3 | FPR_26010 | -
2-(Formamido)-N1-(5-phosphoribosyl)acetamidine cyclo-ligase (ADP-forming) | H(+) + ATP + 2-(Formamido)-N1-(5-prime-phosphoribosyl)acetamidine <-> H(+) + 5-amino-1-(5-phosphonato-D-ribosyl)imidazol-3-ium + ADP + phosphate | intracellular | 6.3.3.1 | FPR_25960 | -
Xanthosine-5'-phosphate:ammonia ligase (AMP-forming) | 2 H(+) + diphosphate(3-) + GMP(3-) + AMP <-> NH4(+) + 5'-xanthylate(2-) + ATP | intracellular | 6.3.4.1, 6.3.5.2 | FPR_31040 | -
Adenine aminohydrolase | H(+) + adenine + H2O <-> NH4(+) + hypoxanthine | intracellular | 3.5.4.2 | FPR_05410 | -
Deoxyinosine:orthophosphate ribosyltransferase | hypoxanthine + 2-deoxy-alpha-D-ribose 1-phosphate(2-) <-> phosphate + 2'-deoxyinosine | intracellular | 2.4.2.1, 2.4.2.4 | FPR_06940 or FPR_20750 | -
IMP:diphosphate phospho-D-ribosyltransferase | hypoxanthine + 5-phosphoribosyl diphosphate <-> diphosphate(3-) + IMP(2-) | intracellular | 2.4.2.8 | FPR_21670 | -
IMP:L-aspartate ligase (GDP-forming) | H(+) + IMP(2-) + L-aspartate(1-) + GTP <-> 2 H(+) + GDP(2-) + N(6)-(1,2-dicarboxylatoethyl)-AMP(4-) + phosphate | intracellular | 6.3.4.4 | FPR_12590 or FPR_15710 | -
N6-(1,2-dicarboxyethyl)AMP AMP-lyase (fumarate-forming) | AMP + fumarate(2-) <-> N(6)-(1,2-dicarboxylatoethyl)-AMP(4-) | intracellular | 4.3.2.2 | FPR_26020 | -
ATP:GMP phosphotransferase | H(+) + GMP(3-) + ATP <-> GDP(2-) + ADP | intracellular | 2.7.4.8 | FPR_30160 | -
polyribonucleotide:phosphate guanylyltransferase | A 3'-phosphopolynucleotide + phosphate <-> GDP(2-) + A 3'-phosphopolynucleotide | intracellular | 2.7.7.8 | FPR_05180 | -
polyribonucleotide:phosphate adenylyltransferase | A 3'-phosphopolynucleotide + phosphate <-> A 3'-phosphopolynucleotide + ADP | intracellular | 2.7.7.8 | FPR_05180 | -
ATP:polynucleotide adenylyltransferase | ATP + A 3'-phosphopolynucleotide <-> diphosphate(3-) + A 3'-phosphopolynucleotide | intracellular | 2.7.7.19, 2.7.7.48, 2.7.7.6 | FPR_11760 or FPR_29690 or FPR_29700 | -
GTP:RNA guanylyltransferase (DNA-directed) | A 3'-phosphopolynucleotide + GTP <-> diphosphate(3-) + A 3'-phosphopolynucleotide | intracellular | 2.7.7.48, 2.7.7.6 | FPR_11760 or FPR_29690 or FPR_29700 | -
Deoxyadenosine 5'-triphosphate:DNA deoxynucleotidyltransferase (DNA-directed) | diphosphate(3-) + DNA <-> dATP + DNA | intracellular | 2.7.7.7 | FPR_04940 or FPR_06720 or FPR_09290 or FPR_28100 or FPR_31080 | -
2'-Deoxyadenosine 5'-triphosphate:oxydized-thioredoxin 2'-oxidoreductase | thioredoxin + ATP <-> thioredoxin disulfide + H2O + dATP | intracellular | 1.17.4.2 | FPR_00520 | -
dATP:pyruvate 2-O-phosphotransferase | pyruvate + dATP <-> H(+) + dADP + phosphoenolpyruvate | intracellular | 2.7.1.40 | FPR_21740 | -
2'-Deoxyadenosine 5'-diphosphate:oxidized-thioredoxin 2'-oxidoreductase | thioredoxin + ADP <-> thioredoxin disulfide + H2O + dADP | intracellular | 1.17.4.1 | FPR_04270 or FPR_04280 | -
ATP:dAMP phosphotransferase | dADP + ADP <-> ATP + dAMP | intracellular | 2.7.4.11, 2.7.4.3 | FPR_11690 | -
2'-Deoxyadenosine 5'-monophosphate phosphohydrolase | H2O + dAMP <-> 2'-deoxyadenosine + phosphate | intracellular | 3.1.3.5 | FPR_16530 | -
Deoxyadenosine:orthophosphate ribosyltransferase | adenine + 2-deoxy-alpha-D-ribose 1-phosphate(2-) <-> 2'-deoxyadenosine + phosphate | intracellular | 2.4.2.1, 2.4.2.4 | FPR_06940 or FPR_20750 | -
ATP:deoxyadenosine 5'-phosphotransferase | H(+) + dAMP + ADP <-> ATP + 2'-deoxyadenosine | intracellular | 2.7.1.74, 2.7.1.76 | FPR_16530 | -
ATP:dADP phosphotransferase | ATP + dADP <-> dATP + ADP | intracellular | 2.7.4.6 | FPR_21740 | -
2'-Deoxyguanosine 5'-triphosphate:oxydized-thioredoxin 2'-oxidoreductase | thioredoxin + GTP <-> thioredoxin disulfide + H2O + dGTP(3-) | intracellular | 1.17.4.2 | FPR_00520 | -
Deoxyguanosine 5'-triphosphate:DNA deoxynucleotidyltransferase (DNA-directed) | diphosphate(3-) + DNA <-> dGTP(3-) + DNA | intracellular | 2.7.7.7 | FPR_04940 or FPR_06720 or FPR_09290 or FPR_28100 or FPR_31080 | -
dGTP:pyruvate 2-O-phosphotransferase | pyruvate + dGTP(3-) <-> H(+) + dGDP + phosphoenolpyruvate | intracellular | 2.7.1.40 | FPR_21740 | -
ATP:dGDP phosphotransferase | H(+) + ATP + dGDP <-> dGTP(3-) + ADP | intracellular | 2.7.4.6 | FPR_21740 | -
AMP:diphosphate phospho-D-ribosyltransferase | adenine + 5-phosphoribosyl diphosphate <-> diphosphate(3-) + AMP | intracellular | 2.4.2.7, 2.4.2.8 | FPR_06700 | -
XMP:pyrophosphate phosphoribosyltransferase | 9H-xanthine + 5-phosphoribosyl diphosphate <-> diphosphate(3-) + 5'-xanthylate(2-) | intracellular | 2.4.2.22, 2.4.2.8 | FPR_21670 or FPR_16670 | -
GMP:diphosphate 5-phospho-alpha-D-ribosyltransferase | guanine + 5-phosphoribosyl diphosphate <-> diphosphate(3-) + GMP(3-) | intracellular | 2.4.2.22, 2.4.2.7, 2.4.2.8 | FPR_21670 or FPR_16670 or FPR_06700 | -
Guanosine 5'-monophosphate phosphohydrolase | guanosine + phosphate <-> GMP(3-) + H2O | intracellular | 3.1.3.1, 3.1.3.2, 3.1.3.25, 3.1.3.31, 3.1.3.5, 3.1.3.6, 3.6.1.11 | FPR_16530 | -
GTP diphosphohydrolase (diphosphate-forming) | H2O + GTP <-> H(+) + diphosphate(3-) + GMP(3-) | intracellular | 3.5.4.25, 3.6.1.19, 3.6.1.55, 3.6.1.8, 3.6.1.9 | FPR_03810 | -
Inosine 5'-triphosphate pyrophosphohydrolase | H2O + ITP(3-) <-> H(+) + diphosphate(3-) + IMP(2-) | intracellular | 3.6.1.-, 3.6.1.19, 3.6.1.8 | FPR_03810 | -
Inosine 5'-monophosphate phosphohydrolase | inosine + phosphate <-> IMP(2-) + H2O | intracellular | 3.1.3.1, 3.1.3.31, 3.1.3.5 | FPR_16530 | -
IMP:NAD+ oxidoreductase | H(+) + NADH(2-) + 5'-xanthylate(2-) <-> IMP(2-) + H2O + NAD(+) | intracellular | 1.1.1.205 | FPR_28380 | -
IMP 1,2-hydrolase (decyclizing) | IMP(2-) + H2O <-> 5-formamido-1-(5-phospho-D-ribosyl)imidazole-4-carboxamide(2-) | intracellular | 2.1.2.3, 3.5.4.10 | FPR_25990 | -
10-Formyltetrahydrofolate:5'-phosphoribosyl-5-amino-4-imidazolecarboxamide formyltransferase | 10-formyltetrahydrofolate(2-) + 5-amino-1-(5-phospho-D-ribosyl)imidazole-4-carboxamide(2-) <-> 5-formamido-1-(5-phospho-D-ribosyl)imidazole-4-carboxamide(2-) + (6S)-5,6,7,8-tetrahydrofolate | intracellular | 2.1.2.3 | FPR_25990 or FPR_03960 | -
5-formaminoimidazole-4-carboxamide-1-beta-D-ribofuranosyl 5'-monophosphate synthetase | ATP + 5-amino-1-(5-phospho-D-ribosyl)imidazole-4-carboxamide(2-) + formate <-> 5-formamido-1-(5-phospho-D-ribosyl)imidazole-4-carboxamide(2-) + ADP + phosphate | intracellular | 6.3.4.- | FPR_25990 | -
10-Formyltetrahydrofolate:5'-phosphoribosylglycinamide formyltransferase | H(+) + N(2)-formyl-N(1)-(5-phospho-D-ribosyl)glycinamide(2-) + (6S)-5,6,7,8-tetrahydrofolate <-> 10-formyltetrahydrofolate(2-) + N(1)-(5-phospho-D-ribosyl)glycinamide(1-) | intracellular | 2.1.2.2 | FPR_03960 or FPR_25990 | -
5-Phospho-D-ribosylamine:glycine ligase (ADP-forming) | H(+) + N(1)-(5-phospho-D-ribosyl)glycinamide(1-) + ADP + phosphate <-> glycine + ATP + 5-phosphonato-D-ribosylaminium(1-) | intracellular | 6.3.4.13 | FPR_26000 | -
5'-Inosinate phosphoribohydrolase | hypoxanthine + D-ribose 5-phosphate <-> IMP(2-) + H2O | intracellular | 3.2.2.12 | FPR_21670 | -
XTP pyrophosphohydrolase | H(+) + diphosphate(3-) + 5'-xanthylate(2-) <-> XTP(3-) + H2O | intracellular | 3.6.1.-, 3.6.1.19 | FPR_03810 | -
2'-Deoxyinosine-5'-triphosphate pyrophosphohydrolase | dITP + H2O <-> H(+) + diphosphate(3-) + dIMP | intracellular | 3.6.1.-, 3.6.1.19 | FPR_03810 | -
1-(5'-Phosphoribosyl)-5-amino-4-imidazolecarboxamide:pyrophosphate phosphoribosyltransferase | 5-phosphoribosyl diphosphate + 5-amino-4-imidazolecarboxyamide <-> diphosphate(3-) + 5-amino-1-(5-phospho-D-ribosyl)imidazole-4-carboxamide(2-) | intracellular | 2.4.2.7 | FPR_06700 | -
1-(5'-Phosphoribosyl)-5-amino-4-(N-succinocarboxamide)-imidazole AMP-lyase | (2S)-2-[5-amino-1-(5-O-phosphonato-beta-D-ribosyl)imidazole-4-carboxamido]succinate <-> 5-amino-1-(5-phospho-D-ribosyl)imidazole-4-carboxamide(2-) + fumarate(2-) | intracellular | 4.3.2.2 | FPR_26020 | -
Xanthosine 5'-phosphate phosphohydrolase | H2O + 5'-xanthylate(2-) <-> xanthosine + phosphate | intracellular | 3.1.3.5 | FPR_16530 | -
Xanthosine:orthophosphate ribosyltransferase | 9H-xanthine + alpha-D-ribose 1-phosphate(2-) <-> xanthosine + phosphate | intracellular | 2.4.2.-, 2.4.2.1 | FPR_06940 or FPR_20750 | -
ATP:GDP phosphotransferase | H(+) + GTP + ADP <-> ATP + GDP(2-) | intracellular | 2.7.4.6, 2.7.4.8 | FPR_21740 | -
inosine:phosphate alpha-D-ribosyltransferase | hypoxanthine + alpha-D-ribose 1-phosphate(2-) <-> inosine + phosphate | intracellular | 2.4.2.1, 2.4.2.15, 2.4.2.44 | FPR_06940 or FPR_20750 | -
ATP:D-ribose-5-phosphate diphosphotransferase | H(+) + AMP + 5-phosphoribosyl diphosphate <-> ATP + D-ribose 5-phosphate | intracellular | 2.7.6.1 | FPR_02180 | -
D-Ribose 1,5-phosphomutase | alpha-D-ribose 1-phosphate(2-) <-> D-ribose 5-phosphate | intracellular | 5.4.2.2, 5.4.2.7 | FPR_21750 or FPR_17190 or FPR_27610 or FPR_28530 | -
ADP-ribose ribophosphohydrolase | H2O + ADP-D-ribose <-> 2 H(+) + AMP + D-ribose 5-phosphate | intracellular | 3.6.1.-, 3.6.1.13, 3.6.1.21, 3.6.1.53 | FPR_09220 | -
1-(5-Phosphoribosyl)-5-amino-4-carboxyimidazole:L-aspartate ligase (ADP-forming) | H(+) + (2S)-2-[5-amino-1-(5-O-phosphonato-beta-D-ribosyl)imidazole-4-carboxamido]succinate + ADP + phosphate <-> ATP + L-aspartate(1-) + 5-amino-1-(5-phosphonato-D-ribosyl)imidazole-4-carboxylate | intracellular | 6.3.2.6 | FPR_14940 | -
5-carboxyamino-1-(5-phospho-D-ribosyl)imidazole carboxymutase | 5-amino-1-(5-phosphonato-D-ribosyl)imidazole-4-carboxylate <-> 5-carboxylatoamino-1-(5-O-phosphonato-D-ribosyl)imidazole(3-) | intracellular | 5.4.99.18 | FPR_25940 | -
ATP:AMP phosphotransferase | AMP + ATP <-> 2 ADP | intracellular | 2.7.4.3 | FPR_11690 | -
ATP:GTP 3'-diphosphotransferase | H(+) + AMP + guanosine 3'-diphosphate 5'-triphosphate <-> ATP + GTP | intracellular | 2.7.6.5 | FPR_27680 | -
ATP:ADP phosphatransferase | ATP + ADP <-> ATP + ADP | intracellular | 2.4.2.12, 2.7.4.6, 3.6.4.10 | FPR_21740 | -
ATP:adenosine 5'-phosphotransferase | H(+) + AMP + ADP <-> adenosine + ATP | intracellular | 2.7.1.20, 2.7.1.74 | FPR_16530 | -
Adenosine 5'-monophosphate phosphohydrolase | adenosine + phosphate <-> AMP + H2O | intracellular | 3.1.3.1, 3.1.3.2, 3.1.3.31, 3.1.3.5, 3.1.3.6, 3.6.1.11, 3.6.1.5, 3.6.1.9 | FPR_16530 | -
Adenosine:phosphate alpha-D-ribosyltransferase | adenosine + phosphate <-> adenine + alpha-D-ribose 1-phosphate(2-) | intracellular | 2.4.2.1, 2.4.2.28 | FPR_06940 or FPR_20750 | -
Adenosine ribohydrolase | H2O + adenosine <-> adenine + beta-D-ribose | intracellular | 3.2.2.1, 3.2.2.7, 3.2.2.8 | FPR_06940 or FPR_20750 | -
guanosine:phosphate alpha-D-ribosyltransferase | guanine + alpha-D-ribose 1-phosphate(2-) <-> guanosine + phosphate | intracellular | 2.4.2.1, 2.4.2.15 | FPR_06940 or FPR_20750 | -

Genes: FPR_21740, FPR_02180, FPR_21750, FPR_17190, FPR_27610, FPR_28530, FPR_04270, FPR_04280, FPR_25950, FPR_26000, FPR_25960, FPR_25990, FPR_03960, FPR_26020, FPR_14940, FPR_05180, FPR_11760, FPR_29690, FPR_29700, FPR_00520, FPR_04940, FPR_06720, FPR_09290, FPR_28100, FPR_31080, FPR_11690, FPR_12590, FPR_15710, FPR_16530, FPR_06700, FPR_06940, FPR_20750, FPR_05410, FPR_28380, FPR_31040, FPR_21670, FPR_16670, FPR_30160, FPR_27680, FPR_26010, FPR_03810, FPR_29660, FPR_09220, FPR_25940